One subsystem of iEco1288_CFT073 (cslavenc/allofbiologyateth), a genome-scale metabolic model of an organism or community that the file does not name: 131 reactions and 66 genes.

- 2',3'-Cyclic UMP + H2O → H+ + 3'-UMP in the periplasm. 2',3'-cyclic-nucleotide phosphodiesterase (UMP) (periplasm) (EC 3.1.4.16), encoded by c5312.
- 3'-UMP + H2O → Phosphate + Uridine in the periplasm. 3'-nucleotidase (UMP) (periplasm), encoded by c5312.
- H2O + 2',3'-Cyclic CMP → H+ + 3'-cmp in the periplasm. 2',3'-cyclic-nucleotide phosphodiesterase (CMP) (periplasm) (EC 3.1.4.16), encoded by c5312.
- 3'-cmp + H2O → Phosphate + Cytidine in the periplasm. 3'-nucleotidase (CMP) (periplasm), encoded by c5312.
- 2',3'-Cyclic AMP + H2O → H+ + 3'-AMP in the periplasm. 2',3'-cyclic-nucleotide phosphodiesterase (AMP) (periplasm) (EC 3.1.4.16), encoded by c5312.
- H2O + 3'-AMP → Phosphate + Adenosine in the periplasm. 3'-nucleotidase (AMP) (periplasm), encoded by c5312.
- 2',3'-Cyclic GMP + H2O → 3'-GMP + H+ in the periplasm. 2',3'-cyclic-nucleotide phosphodiesterase (GMP) (periplasm) (EC 3.1.4.16), encoded by c5312.
- 3'-GMP + H2O → Phosphate + Guanosine in the periplasm. 3'-nucleotidase (GMP) (periplasm), encoded by c5312.
- AMP + ATP ⇌ 2 ADP in the cytosol. adenylate kinase (EC 2.7.4.3), encoded by c0594.
- AMP + GTP ⇌ ADP + GDP in the cytosol. adentylate kinase (GTP), encoded by c0594.
- ATP → cAMP + Diphosphate in the cytosol. adenylate cyclase (EC 4.6.1.1), encoded by c4725.
- cAMP + H2O → AMP + H+ in the cytosol. 3',5'-cyclic-nucleotide phosphodiesterase (EC 3.1.4.17), encoded by NONE.
- ADPribose + H2O → AMP + 2 H+ + alpha-D-Ribose 5-phosphate in the cytosol. ADPribose diphosphatase (EC 3.6.1.13), encoded by (c4167) or (c3780).
- AMP + H2O → Adenine + alpha-D-Ribose 5-phosphate in the cytosol. AMP nucleosidase (EC 3.2.2.4), encoded by c2444.
- H+ + Adenine + H2O → Ammonium + Hypoxanthine in the cytosol. adenine deaminase (EC 3.5.4.2), encoded by c4589.
- Hypoxanthine + H2O + NAD+ → H+ + NADH + Xanthine in the cytosol. hypoxanthine dehydrogenase, encoded by c3444 and c3445 and c3446.
- Xanthosine + Phosphate ⇌ alpha-D-Ribose 1-phosphate + Xanthine in the cytosol. purine-nucleoside phosphorylase (Xanthosine) (EC 2.4.2.1), encoded by c2940.
- Phosphate + Adenosine ⇌ alpha-D-Ribose 1-phosphate + Adenine in the cytosol. purine-nucleoside phosphorylase (Adenosine) (EC 2.4.2.1), encoded by c5468.
- Adenine + 5-Phospho-alpha-D-ribose 1-diphosphate → AMP + Diphosphate in the cytosol. adenine phosphoribosyltransferase (EC 2.4.2.7), encoded by c0588.
- Deoxyadenosine + Phosphate ⇌ 2-Deoxy-D-ribose 1-phosphate + Adenine in the cytosol. purine-nucleoside phosphorylase (Deoxyadenosine) (EC 2.4.2.1), encoded by c5468.
- Phosphate + Deoxyuridine ⇌ 2-Deoxy-D-ribose 1-phosphate + Uracil in the cytosol. deoxyuridine phosphorylase, encoded by (c5466) or (c5468).
- Deoxyguanosine + Phosphate ⇌ 2-Deoxy-D-ribose 1-phosphate + Guanine in the cytosol. purine-nucleoside phosphorylase (Deoxyguanosine) (EC 2.4.2.1), encoded by (c2940) or (c5468).
- Deoxyinosine + Phosphate ⇌ Hypoxanthine + 2-Deoxy-D-ribose 1-phosphate in the cytosol. purine-nucleoside phosphorylase (Deoxyinosine) (EC 2.4.2.1), encoded by (c2940) or (c5468).
- Phosphate + Thymidine ⇌ 2-Deoxy-D-ribose 1-phosphate + Thymine in the cytosol. thymidine phosphorylase (EC 2.4.2.4), encoded by c5466.
- Hypoxanthine + 5-Phospho-alpha-D-ribose 1-diphosphate → IMP + Diphosphate in the cytosol. hypoxanthine phosphoribosyltransferase (Hypoxanthine) (EC 2.4.2.8), encoded by (c0384) or (c0154).
- IMP + H2O → Phosphate + Inosine in the cytosol. 5'-nucleotidase (IMP) (EC 3.1.3.5), encoded by c3311.
- Inosine + H2O → D-Ribose + Hypoxanthine in the cytosol. Inosine hydrolase (EC 3.2.2.8), encoded by NONE.
- Phosphate + Inosine ⇌ alpha-D-Ribose 1-phosphate + Hypoxanthine in the cytosol. purine-nucleoside phosphorylase (Inosine) (EC 2.4.2.1), encoded by (c2940) or (c5468).
- Phosphate + Guanosine ⇌ alpha-D-Ribose 1-phosphate + Guanine in the cytosol. purine-nucleoside phosphorylase (Guanosine) (EC 2.4.2.1), encoded by (c2940) or (c5468).
- H2O + H+ + Guanine → Ammonium + Xanthine in the cytosol. guanine deaminase (EC 3.5.4.3), encoded by c3461.
- H2O + NAD+ + Xanthine → H+ + NADH + Urate in the cytosol. xanthine dehydrogenase (EC 1.1.1.204), encoded by c3444 and c3445 and c3446.
- Xanthine + 5-Phospho-alpha-D-ribose 1-diphosphate → Diphosphate + Xanthosine 5'-phosphate in the cytosol. xanthine phosphoribosyltransferase (EC 2.4.2.22), encoded by c0384.
- H2O + Xanthosine 5'-phosphate → Xanthosine + Phosphate in the cytosol. 5'-nucleotidase (XMP) (EC 3.1.3.5), encoded by c3311.
- Xanthosine + H2O → D-Ribose + Xanthine in the cytosol. Xanthosine hydrolase (EC 3.2.2.8), encoded by NONE.
- Guanine + 5-Phospho-alpha-D-ribose 1-diphosphate → GMP + Diphosphate in the cytosol. guanine phosphoribosyltransferase (EC 2.4.2.8), encoded by (c0384) or (c0154).
- GMP + ATP ⇌ ADP + GDP in the cytosol. guanylate kinase (GMP:ATP) (EC 2.7.4.8), encoded by c4473.
- GMP + H2O → Phosphate + Guanosine in the cytosol. 5'-nucleotidase (GMP) (EC 3.1.3.5), encoded by c3311.
- Guanosine + ATP → ADP + GMP + H+ in the cytosol. guanosine kinase, encoded by c0597.
- Uridine + Phosphate ⇌ alpha-D-Ribose 1-phosphate + Uracil in the cytosol. pyrimidine-nucleoside phosphorylase (uracil) (EC 2.4.2.2), encoded by c4773.
- Uracil + 5-Phospho-alpha-D-ribose 1-diphosphate → Diphosphate + UMP in the cytosol. uracil phosphoribosyltransferase (EC 2.4.2.9), encoded by c3015.
- UMP + H2O → Uridine + Phosphate in the cytosol. 5'-nucleotidase (UMP) (EC 3.1.3.5), encoded by (c3311) or (c5454).
- Uridine + GTP → H+ + GDP + UMP in the cytosol. uridine kinase (GTP:Uridine) (EC 2.7.1.48), encoded by c2593.
- UMP + ATP ⇌ UDP + ADP in the cytosol. UMP kinase (EC 2.7.4.14), encoded by (c1048) or (c0207).
- Inosine + ATP → IMP + H+ + ADP in the cytosol. insosine kinase (EC 2.7.1.73), encoded by c0597.
- P1,P4-Bis(5'-adenosyl) tetraphosphate + H2O → 2 H+ + 2 ADP in the cytosol. Ap4A hydrolase (EC 3.6.1.41), encoded by c0061.
- H2O + P1,P5-Bis(5'-adenosyl) pentaphosphate → 2 H+ + ADP + ATP in the cytosol. Ap5A hydrolase, encoded by c0061.
- ATP + H+ + H2O → Ammonium + ITP in the cytosol. ATP amine hydrolysis (spontaneous), spontaneous (no gene).
- ITP + AMP ⇌ ADP + IDP in the cytosol. adentylate kinase (ITP), encoded by c0594.
- ITP + H2O → Phosphate + H+ + IDP in the cytosol. nucleoside-triphosphatase (ITP) (EC 3.6.1.15), encoded by (c5481) or (c5248).
- ITP + H2O → H+ + Diphosphate + IMP in the cytosol. Nucleoside triphosphate pyrophosphorylase (itp) (EC 3.6.1.19), encoded by c3540.
- CMP + H2O → alpha-D-Ribose 5-phosphate + Cytosine in the cytosol. CMP nucleosidase (EC 3.2.2.10), encoded by NONE.
- H+ + Cytosine + H2O → Ammonium + Uracil in the cytosol. Cytosine deaminase (EC 3.5.4.1), encoded by c0456.
- ATP + CMP ⇌ ADP + CDP in the cytosol. cytidylate kinase (CMP) (EC 2.7.4.14), encoded by c1048.
- ATP + CDP ⇌ CTP + ADP in the cytosol. nucleoside-diphosphate kinase (ATP:CDP) (EC 2.7.4.6), encoded by (c3041) or (c0594).
- CTP + H2O → Phosphate + H+ + CDP in the cytosol. nucleoside-triphosphatase (CTP) (EC 3.6.1.15), encoded by c5248.
- Reduced thioredoxin + CDP → Oxidized thioredoxin + dCDP + H2O in the cytosol. ribonucleoside-diphosphate reductase (CDP) (EC 1.17.4.1), encoded by (c2776 and c2777 and c3107) or (c2776 and c2777 and c4701).
- dCMP + ATP ⇌ ADP + dCDP in the cytosol. cytidylate kinase (dCMP) (EC 2.7.4.14), encoded by c1048.
- dCDP + ATP ⇌ dCTP + ADP in the cytosol. nucleoside-diphosphate kinase (ATP:dCDP) (EC 2.7.4.6), encoded by (c0594) or (c3041).
- dCTP + H+ + H2O → Ammonium + dUTP in the cytosol. dCTP deaminase (EC 3.5.4.13), encoded by c2592.
- dUTP + H2O → H+ + dUMP + Diphosphate in the cytosol. dUTP diphosphatase (EC 3.6.1.23), encoded by (c4464) or (c2793).
- dUMP + H2O → Deoxyuridine + Phosphate in the cytosol. 5'-nucleotidase (dUMP) (EC 3.1.3.5), encoded by (c2832) or (c3311) or (c5454).
- Deoxyuridine + ATP → dUMP + H+ + ADP in the cytosol. deoxyuridine kinase (ATP:Deoxyuridine), encoded by c1703.
- dUMP + 5,10-Methylenetetrahydrofolate → dTMP + 7,8-Dihydrofolate in the cytosol. thymidylate synthase (EC 2.1.1.45), encoded by c3422.
- dTMP + ATP ⇌ dTDP + ADP in the cytosol. dTMP kinase (EC 2.7.4.9), encoded by c1370.
- dTDP + ATP ⇌ ADP + dTTP in the cytosol. nucleoside-diphosphate kinase (ATP:dTDP) (EC 2.7.4.6), encoded by (c0594) or (c3041).
- dTTP + H2O → H+ + Diphosphate + dTMP in the cytosol. Nucleoside triphosphate pyrophosphorylase (dttp), encoded by (c3346) or (c2793).
- dTMP + H2O → Phosphate + Thymidine in the cytosol. 5'-nucleotidase (dTMP) (EC 3.1.3.5), encoded by (c2832) or (c3311) or (c5454).
- Thymidine + ATP → H+ + dTMP + ADP in the cytosol. thymidine kinase (ATP:thymidine) (EC 2.7.1.21), encoded by c1703.
- dUMP + ATP ⇌ ADP + dUDP in the cytosol. uridylate kinase (dUMP), encoded by c0207.
- ATP + dUDP ⇌ ADP + dUTP in the cytosol. nucleoside-diphosphate kinase (ATP:dUDP) (EC 2.7.4.6), encoded by (c0594) or (c3041).
- dCTP + H2O → dCMP + Diphosphate + H+ in the cytosol. Nucleoside triphosphate pyrophosphorylase (dctp), encoded by (c3346) or (c2160) or (c2793).
- dCMP + H2O → Phosphate + Deoxycytidine in the cytosol. 5'-nucleotidase (dCMP) (EC 3.1.3.5), encoded by (c2832) or (c3311).
- Deoxycytidine + H+ + H2O → Ammonium + Deoxyuridine in the cytosol. deoxycytidine deaminase (EC 3.5.4.14), encoded by c2675.
- CDP + glutaredoxin (reduced) → glutaredoxin (oxidized) + dCDP + H2O in the cytosol. ribonucleoside-diphosphate reductase (CDP) (glutaredoxin), encoded by (c2048 and c3228 and c3229) or (c1331 and c3228 and c3229) or (c0982 and c3228 and c3229) or (c3228 and c3229 and c4433).
- CTP + H2O → H+ + Diphosphate + CMP in the cytosol. Nucleoside triphosphate pyrophosphorylase (ctp), encoded by (c3346) or (c2160).
- CTP + flavodoxin (reduced) → dCTP + flavodoxin (oxidized) + H2O in the cytosol. ribonucleoside-triphosphate reductase (CTP) (flavodoxin), encoded by (c3475 and c5337) or (c0771 and c4876 and c5336 and c5337) or (c0771 and c5337) or (c3475 and c4876 and c5336 and c5337).
- P1,P4-Bis(5'-guanosyl) tetraphosphate + H2O → 2 H+ + 2 GDP in the cytosol. Gp4G hydrolase, encoded by c0061.
- GTP + H+ + H2O → Ammonium + XTP in the cytosol. GTP amine hydrolysis (spontaneous), spontaneous (no gene).
- XTP + H2O → XDP + H+ + Phosphate in the cytosol. nucleoside-triphosphatase (XTP) (EC 3.6.1.15), encoded by c5481.
- XTP + H2O → H+ + Diphosphate + Xanthosine 5'-phosphate in the cytosol. Nucleoside triphosphate pyrophosphorylase (xtp) (EC 3.6.1.19), encoded by c3540.
- GDP + ATP ⇌ GTP + ADP in the cytosol. nucleoside-diphosphate kinase (ATP:GDP) (EC 2.7.4.6), encoded by (c0594) or (c3041).
- UDP + ATP ⇌ ADP + UTP in the cytosol. nucleoside-diphosphate kinase (ATP:UDP) (EC 2.7.4.6), encoded by (c0594) or (c3041).
- UTP + H2O → H+ + Diphosphate + UMP in the cytosol. Nucleoside triphosphate pyrophosphorylase (utp), encoded by c3346.
- UTP + flavodoxin (reduced) → flavodoxin (oxidized) + dUTP + H2O in the cytosol. ribonucleoside-triphosphate reductase (UTP) (flavodoxin), encoded by (c0771 and c4876 and c5336 and c5337) or (c3475 and c5337) or (c0771 and c5337) or (c3475 and c4876 and c5336 and c5337).
- Nicotinate D-ribonucleotide + H+ + ATP ⇌ Deamino-NAD+ + Diphosphate in the cytosol. nicotinate-nucleotide adenylyltransferase (EC 2.7.7.18), encoded by c0730.
- Xanthosine 5'-phosphate + H2O → Phosphate + Xanthosine in the periplasm. 5'-nucleotidase (XMP) (EC 3.1.3.5), encoded by (c0600) or (c5045).
- IMP + H2O → Inosine + Phosphate in the periplasm. 5'-nucleotidase (IMP) (EC 3.1.3.5), encoded by (c0600) or (c5045).
- H2O + dIMP → Phosphate + Deoxyinosine in the periplasm. 5'-nucleotidase (dIMP) (periplasm) (EC 3.1.3.5), encoded by (c0600) or (c5045).
- H2O + dUMP → Phosphate + Deoxyuridine in the periplasm. 5'-nucleotidase (dUMP) (EC 3.1.3.5), encoded by (c0600) or (c5045).
- H2O + UMP → Phosphate + Uridine in the periplasm. 5'-nucleotidase (UMP) (EC 3.1.3.5), encoded by (c0600) or (c5045).
- H2O + dCMP → Phosphate + Deoxycytidine in the periplasm. 5'-nucleotidase (dCMP) (EC 3.1.3.5), encoded by (c0600) or (c5045).
- CMP + H2O → Phosphate + Cytidine in the cytosol. 5'-nucleotidase (CMP) (EC 3.1.3.5), encoded by c3311.
- H+ + Cytidine + H2O → Ammonium + Uridine in the cytosol. cytidine deaminase (EC 3.5.4.5), encoded by c2675.
- GTP + Cytidine → H+ + CMP + GDP in the cytosol. cytidine kinase (GTP), encoded by c2593.
- CMP + H2O → Phosphate + Cytidine in the periplasm. 5'-nucleotidase (CMP) (EC 3.1.3.5), encoded by (c0600) or (c5045).
- H2O + dTMP → Thymidine + Phosphate in the periplasm. 5'-nucleotidase (dTMP) (EC 3.1.3.5), encoded by (c0600) or (c5045).
- H2O + dAMP → Phosphate + Deoxyadenosine in the periplasm. 5'-nucleotidase (dAMP) (EC 3.1.3.5), encoded by (c0600) or (c5045).
- AMP + H2O → Phosphate + Adenosine in the cytosol. 5'-nucleotidase (AMP) (EC 3.1.3.5), encoded by c3311.
- Adenosine + H+ + H2O → Ammonium + Inosine in the cytosol. Adenosine deaminase (EC 3.5.4.4), encoded by c2015.
- Adenosine + ATP → AMP + H+ + ADP in the cytosol. adenosine kinase (EC 2.7.1.20), encoded by c0594.
- H2O + AMP → Phosphate + Adenosine in the periplasm. 5'-nucleotidase (AMP) (EC 3.1.3.5), encoded by (c0600) or (c5045).
- dGMP + H2O → Phosphate + Deoxyguanosine in the periplasm. 5'-nucleotidase (dGMP) (EC 3.1.3.5), encoded by (c0600) or (c5045).
- H2O + GMP → Phosphate + Guanosine in the periplasm. 5'-nucleotidase (GMP) (EC 3.1.3.5), encoded by (c0600) or (c5045).
- ATP + H2O → Phosphate + H+ + ADP in the cytosol. nucleoside-triphosphatase (ATP) (EC 3.6.1.15), encoded by c5248.
- GTP + H2O → H+ + Phosphate + GDP in the cytosol. nucleoside-triphosphatase (GTP) (EC 3.6.1.15), encoded by c5248.
- H2O + GTP → GDP + Phosphate + H+ in the periplasm. nucleoside-triphosphatase (GTP) (periplasm) (EC 3.6.1.15), encoded by c1121.
- GTP + H2O → GMP + H+ + Diphosphate in the cytosol. Nucleoside triphosphate pyrophosphorylase (gtp), encoded by (c3346) or (c0117).
- ATP + H2O → H+ + Diphosphate + AMP in the cytosol. Nucleoside triphosphate pyrophosphorylase (atp), encoded by c3346.
- GTP + H2O → Inorganic triphosphate + Guanosine in the cytosol. Nucleoside triphosphate tripolyhydrolase (EC 3.1.5.1), encoded by c0196.
- Reduced thioredoxin + ADP → Oxidized thioredoxin + dADP + H2O in the cytosol. ribonucleoside-diphosphate reductase (ADP) (EC 1.17.4.1), encoded by (c2776 and c2777 and c4701) or (c2776 and c2777 and c3107).
- dAMP + ATP ⇌ ADP + dADP in the cytosol. deoxyadenylate kinase (EC 2.7.4.11), encoded by c0594.
- dADP + ATP ⇌ ADP + dATP in the cytosol. nucleoside-diphosphate kinase (ATP:dADP) (EC 2.7.4.6), encoded by (c0594) or (c3041).
- H+ + dATP + H2O → Ammonium + dITP in the cytosol. dATP amine hydrolysis (spontaneous), spontaneous (no gene).
- H2O + dITP → Phosphate + H+ + dIDP in the cytosol. nucleoside-triphosphatase (dITP) (EC 3.6.1.15), encoded by c5481.
- dITP + H2O → H+ + Diphosphate + dIMP in the cytosol. Nucleoside triphosphate pyrophosphorylase (ditp) (EC 3.6.1.19), encoded by c3540.
- dIMP + H2O → Deoxyinosine + Phosphate in the cytosol. 5'-nucleotidase (dIMP) (EC 3.1.3.5), encoded by (c2832) or (c3311).
- dATP + H2O → H+ + Diphosphate + dAMP in the cytosol. Nucleoside triphosphate pyrophosphorylase (datp), encoded by (c3346) or (c2279).
- dAMP + H2O → Deoxyadenosine + Phosphate in the cytosol. 5'-nucleotidase (dAMP) (EC 3.1.3.5), encoded by (c2832) or (c3311).
- Deoxyadenosine + H+ + H2O → Deoxyinosine + Ammonium in the cytosol. Deoxyadenosine deaminase, encoded by c2015.
- ADP + glutaredoxin (reduced) → glutaredoxin (oxidized) + dADP + H2O in the cytosol. ribonucleoside-diphosphate reductase (ADP) (glutaredoxin), encoded by (c2048 and c3228 and c3229) or (c0982 and c3228 and c3229) or (c1331 and c3228 and c3229) or (c3228 and c3229 and c4433).
- Reduced thioredoxin + GDP → Oxidized thioredoxin + dGDP + H2O in the cytosol. ribonucleoside-diphosphate reductase (GDP) (EC 1.17.4.1), encoded by (c2776 and c2777 and c3107) or (c2776 and c2777 and c4701).
- dGMP + ATP ⇌ ADP + dGDP in the cytosol. deoxyguanylate kinase (dGMP:ATP) (EC 2.7.4.8), encoded by c4473.
- dGDP + ATP ⇌ ADP + dGTP in the cytosol. nucleoside-diphosphate kinase (ATP:dGDP) (EC 2.7.4.6), encoded by (c0594) or (c3041).
- dGTP + H2O → H+ + Diphosphate + dGMP in the cytosol. Nucleoside triphosphate pyrophosphorylase (dgtp), encoded by (c3346) or (c0117).
- dGMP + H2O → Deoxyguanosine + Phosphate in the cytosol. 5'-nucleotidase (dGMP) (EC 3.1.3.5), encoded by (c2832) or (c3311).
- dGTP + H2O → Deoxyguanosine + Inorganic triphosphate in the cytosol. Nucleoside triphosphate tripolyhydrolase (EC 3.1.5.1), encoded by c0196.
- GDP + glutaredoxin (reduced) → glutaredoxin (oxidized) + dGDP + H2O in the cytosol. ribonucleoside-diphosphate reductase (GDP) (glutaredoxin), encoded by (c3228 and c3229 and c4433) or (c1331 and c3228 and c3229) or (c2048 and c3228 and c3229) or (c0982 and c3228 and c3229).
- UDP + Reduced thioredoxin → Oxidized thioredoxin + dUDP + H2O in the cytosol. ribonucleoside-diphosphate reductase (UDP) (EC 1.17.4.1), encoded by (c2776 and c2777 and c3107) or (c2776 and c2777 and c4701).
- UDP + glutaredoxin (reduced) → glutaredoxin (oxidized) + dUDP + H2O in the cytosol. ribonucleoside-diphosphate reductase (UDP) (glutaredoxin), encoded by (c1331 and c3228 and c3229) or (c3228 and c3229 and c4433) or (c2048 and c3228 and c3229) or (c0982 and c3228 and c3229).
- flavodoxin (reduced) + ATP → flavodoxin (oxidized) + dATP + H2O in the cytosol. ribonucleoside-triphosphate reductase (ATP) (flavodoxin), encoded by (c3475 and c4876 and c5336 and c5337) or (c3475 and c5337) or (c0771 and c5337) or (c0771 and c4876 and c5336 and c5337).
- flavodoxin (reduced) + GTP → dGTP + flavodoxin (oxidized) + H2O in the cytosol. ribonucleoside-triphosphate reductase (GTP) (flavodoxin), encoded by (c0771 and c5337) or (c3475 and c5337) or (c3475 and c4876 and c5336 and c5337) or (c0771 and c4876 and c5336 and c5337).

Genes: c5312, c2015, c4589, c0594, c4725, c4167, c3780, c0588, c2444, c0061, NONE, c0456, c2675, c2593, c1048, c2592, c4473, c1370, c1703, c5466, c5468, c4464, c2793, c0597, c3461, c0384, c0154, c3444, c3445, c3446, c3041, c0730, c2832, c3311, c5454, c0600, c5045, c5248, c5481, c1121, c3346, c0117, c3540, c2160, c2279, c0196, c2940, c4773, c2776, c2777, c4701, c3107, c2048, c3228, c3229, c0982, c1331, c4433, c3475, c4876, c5336, c5337, c0771, c3422, c0207, c3015

Subsystem: Nucleotide Salvage Pathway